Valine, leucine and isoleucine degradation in Synechococcus sp. (strain CC9605)
Subsystem of Path2Models BMID000000140569, a genome-scale metabolic model of Synechococcus sp. (strain CC9605). It holds 13 reactions and 11 genes.
The model assigns no subsystems; reactions are grouped by the KEGG pathway of their KEGG reaction, so a group may be only a fragment of its pathway. Arrows are two-way because the pipeline did not curate directions.

1. L-Isoleucine:oxygen oxidoreductase (deaminating) (MNXR5949_i), EC 1.4.3.2
   H2O + L-isoleucine zwitterion + dioxygen ⇌ NH4(+) + hydrogen peroxide + (S)-3-methyl-2-oxovalerate  (intracellular)
   Genes: Syncc9605_1356
   KEGG R02197

2. L-Isoleucine:2-oxoglutarate aminotransferase (MNXR31743_i), EC 2.6.1.42, 2.6.1.67
   2-oxoglutarate + L-isoleucine zwitterion ⇌ (S)-3-methyl-2-oxovalerate + L-glutamate  (intracellular)
   Genes: Syncc9605_1356 or Syncc9605_0225 or MetaCyc_GJ7R_1395_MONOMER
   KEGG R02199

3. R07603 (MNXR60447_i), EC 1.2.4.4
   2 H(+) + (S)-3-methyl-2-oxovalerate + Thiamine diphosphate ⇌ CO(2) + 2-Methyl-1-hydroxybutyl-TPP  (intracellular)
   Genes: Syncc9605_0869
   KEGG R07603

4. R07604 (MNXR60448_i), EC 1.2.4.4
   H(+) + [Dihydrolipoyllysine-residue (2-methylpropanoyl)transferase] S-(2-methylbutanoyl)dihydrolipoyllysine + Thiamine diphosphate ⇌ 2-Methyl-1-hydroxybutyl-TPP + Enzyme N6-(lipoyl)lysine  (intracellular)
   Genes: Syncc9605_0869
   KEGG R07604

5. enzyme N6-(dihydrolipoyl)lysine:NAD+ oxidoreductase (MNXR60456_i), EC 1.8.1.4
   H(+) + NADH(2-) + Enzyme N6-(lipoyl)lysine ⇌ dihydrolipoylprotein + NAD(+)  (intracellular)
   Genes: Syncc9605_0869 or Syncc9605_0880 or Syncc9605_1190 or Syncc9605_2009
   KEGG R07618

6. (S)-2-methylbutanoyl-CoA:enzyme N6-(dihydrolipoyl)lysine S-(2-methylbutanoyl)transferase (MNXR59455_i), EC 2.3.1.168
   dihydrolipoylprotein + 2-methylbutanoyl-CoA ⇌ CoA + [Dihydrolipoyllysine-residue (2-methylpropanoyl)transferase] S-(2-methylbutanoyl)dihydrolipoyllysine  (intracellular)
   Genes: Syncc9605_0869
   KEGG R03174

7. (3R)-beta-leucine:NAD+ oxidoreductase(deaminating) (MNXR15507_i), EC 1.4.1.9
   H2O + (3R)-beta-leucine zwitterion + NAD(+) ⇌ H(+) + NADH(2-) + NH4(+) + 3-oxo-4-methylpentanoate  (intracellular)
   Genes: Syncc9605_0225
   KEGG R03960

8. L-leucine:NAD+ oxidoreductase (deaminating) (MNXR5732_i), EC 1.4.1.9
   H(+) + NADH(2-) + NH4(+) + 4-methyl-2-oxopentanoate ⇌ L-leucine zwitterion + H2O + NAD(+)  (intracellular)
   Genes: Syncc9605_0225 or Syncc9605_1356
   KEGG R01088

9. L-Leucine:2-oxoglutarate aminotransferase (MNXR31792_i), EC 2.6.1.42, 2.6.1.6, 2.6.1.67
   4-methyl-2-oxopentanoate + L-glutamate ⇌ L-leucine zwitterion + 2-oxoglutarate  (intracellular)
   Genes: Syncc9605_1356 or Syncc9605_0225 or MetaCyc_GJ7R_1395_MONOMER
   KEGG R01090

10. L-Valine:2-oxoglutarate aminotransferase (MNXR32586_i), EC 2.6.1.42, 2.6.1.6
   3-methyl-2-oxobutanoate + L-glutamate ⇌ L-valine zwitterion + 2-oxoglutarate  (intracellular)
   Genes: Syncc9605_1356 or Syncc9605_0225 or MetaCyc_GJ7R_1395_MONOMER
   KEGG R01214

11. L-Valine:NAD+ oxidoreductase(deaminating) (MNXR14818_i), EC 1.4.1.23, 1.4.1.9
   H(+) + NADH(2-) + NH4(+) + 3-methyl-2-oxobutanoate ⇌ L-valine zwitterion + H2O + NAD(+)  (intracellular)
   Genes: Syncc9605_0225 or Syncc9605_1356
   KEGG R01434

12. (S)-Methylmalonate semialdehyde:NAD+ oxidoreductase (MNXR15472_i), EC 1.2.1.3
   H2O + NAD(+) + (S)-methylmalonate semialdehyde ⇌ 2 H(+) + NADH(2-) + methylmalonate(2-)  (intracellular)
   Genes: Syncc9605_0497
   KEGG R03869

13. 3-Hydroxy-2-methylpropanoate:NAD+ oxidoreductase (MNXR2960_i), EC 1.1.1.31, 1.1.1.35
   3-hydroxy-2-isobutyrate + NAD(+) ⇌ H(+) + NADH(2-) + (S)-methylmalonate semialdehyde  (intracellular)
   Genes: Syncc9605_2461 or Syncc9605_2601 or MetaCyc_GJ7R_2520_MONOMER
   KEGG R05066

Genes: Syncc9605_0869, Syncc9605_0880, Syncc9605_1190, Syncc9605_2009, Syncc9605_0225, Syncc9605_1356, MetaCyc_GJ7R_1395_MONOMER, Syncc9605_0497, Syncc9605_2461, Syncc9605_2601, MetaCyc_GJ7R_2520_MONOMER